Nitrogen metabolism - Clostridium botulinum A ATCC 3502
KEGG pathway cbo00910
Organism: Clostridium botulinum A ATCC 3502 (Prokaryotes > Bacteria > Clostridia > Clostridium)
The steps and any description are KEGG's general ones. This genome's genes are matched to them by orthology.
Only part of this genome's gene assignments is listed here.
Class: Metabolism > Energy metabolism

[Reactions]
- Nitrogen => Ammonia. 16 ATP + Nitrogen + 8 Reduced ferredoxin + 8 H+ + 16 H2O <=> 16 Orthophosphate + 16 ADP + 8 Oxidized ferredoxin + 2 Ammonia + Hydrogen (R05185, EC 1.18.6.1). Catalysed by nitrogenase iron protein NifH: nifH (CBO0690).
- Carbamoyl phosphate => Carbamate. ATP + Carbamate <=> ADP + Carbamoyl phosphate (R01395, EC 2.7.2.2). Catalysed by carbamate kinase: arcC (CBO2594).
- Ammonia => L-Glutamine. ATP + L-Glutamate + Ammonia <=> ADP + Orthophosphate + L-Glutamine (R00253, EC 6.3.1.2). Catalysed by glutamine synthetase: glnA (CBO3563).
- L-Glutamate <=> Ammonia. L-Glutamate + NAD+ + H2O <=> 2-Oxoglutarate + Ammonia + NADH + H+ (R00243, EC 1.4.1.2). Catalysed by glutamate dehydrogenase: gluD (CBO1811).
- L-Glutamate <=> Ammonia. L-Glutamate + NADP+ + H2O <=> 2-Oxoglutarate + Ammonia + NADPH + H+ (R00248, EC 1.4.1.13). Catalysed by glutamate synthase (NADPH) small chain: gltD (CBO1645), CBO3304.
- L-Glutamine => L-Glutamate. 2 L-Glutamate + NADP+ <=> L-Glutamine + 2-Oxoglutarate + NADPH + H+ (R00114, EC 1.4.1.13). Catalysed by glutamate synthase (NADPH) small chain: gltD, CBO3304.
- CO2 => HCO3-. HCO3- + H+ <=> CO2 + H2O (R10092, EC 4.2.1.1). Catalysed by carbonic anhydrase: CBO1482.
- Hydroxylamine => Ammonia. Ammonia + NAD+ + H2O <=> Hydroxylamine + NADH + H+ (R00143, EC 1.7.99.1). Catalysed by hydroxylamine reductase: hcp (CBO2792).
- 2-Nitropropane => Nitrite. Ethylnitronate + Oxygen + Reduced FMN <=> Acetaldehyde + Nitrite + FMN + H2O (R00025, EC 1.13.12.16). Catalysed by nitronate monooxygenase: CBO3605.
